agita_genomic (mishakula-group/Dechloromonas_agitata_GSM): dZTP biosynthesis
Organism: an organism or community that the file does not name
31 reactions and 7 genes.

reaction | equation | compartment | EC | gene rule | PMID
NADDP: NAD+ phosphohydrolase | H2O-c0 + NAD-c0 => 2 H+-c0 + AMP-c0 + Nicotinamide ribonucleotide-c0 | cytosol | 3.6.1.9, 3.6.1.12, 3.6.1.65 | NZ_KI912532_1_2679680_2680441 or NZ_KI912532_1_3502391_3501948 or NZ_KI912532_1_676148_675546 | -
ADSL1r: N6-(1,2-dicarboxyethyl)AMP AMP-lyase (fumarate-forming) | Adenylosuccinate-c0 <=> AMP-c0 + Fumarate-c0 | cytosol | 4.3.2.2 | NZ_KI912532_1_3606105_3604741 | -
rxn03136_c0: 1-(5'-Phosphoribosyl)-5-amino-4-(N-succinocarboxamide)-imidazole AMP-lyase | SAICAR <=> H+-c0 + Fumarate-c0 + AICAR-c0 | cytosol | 4.3.2.2 | NZ_KI912532_1_3606105_3604741 | -
GK1: ATP:GMP phosphotransferase | H+-c0 + ATP-c0 + GMP-c0 <=> ADP-c0 + GDP-c0 | cytosol | 2.7.4.8 | NZ_KI912532_1_1263526_1264131 | -
rxn00107_c0: ATP:2'-deoxy-5-hydroxymethylcytidine-5'-diphosphate phosphotransferase | ATP-c0 + 2'-Deoxy-5-hydroxymethylcytidine-5'-diphosphate <=> ADP-c0 + 2'-Deoxy-5-hydroxymethylcytidine-5'-triphosphate | cytosol | 2.7.4.6 | NZ_KI912532_1_2132336_2132755 | -
NDPK2: ATP:UDP phosphotransferase | ATP-c0 + UDP-c0 <=> ADP-c0 + UTP-c0 | cytosol | 2.7.4.6 | NZ_KI912532_1_2132336_2132755 | -
ATGDm: ATP:GDP phosphotransferase | ATP-c0 + GDP-c0 <=> ADP-c0 + GTP-c0 | cytosol | 2.7.4.6 | NZ_KI912532_1_2132336_2132755 | -
rxn00238_c0: ATP:nucleoside-diphosphate phosphotransferase | ATP-c0 + NDP <=> ADP-c0 + NTP | cytosol | 2.7.4.6 | NZ_KI912532_1_2132336_2132755 | -
NDPK3: ATP:CDP phosphotransferase | ATP-c0 + CDP-c0 <=> ADP-c0 + CTP-c0 | cytosol | 2.7.4.6 | NZ_KI912532_1_2132336_2132755 | -
NDPK9: ATP:IDP phosphotransferase | ATP-c0 + IDP-c0 <=> ADP-c0 + ITP-c0 | cytosol | 2.7.4.6 | NZ_KI912532_1_2132336_2132755 | -
NDPK8: ATP:dADP phosphotransferase | ATP-c0 + dADP-c0 <=> ADP-c0 + dATP-c0 | cytosol | 2.7.4.6 | NZ_KI912532_1_2132336_2132755 | -
ATDGDm: ATP:dGDP phosphotransferase | ATP-c0 + dGDP-c0 <=> ADP-c0 + dGTP-c0 | cytosol | 2.7.4.6 | NZ_KI912532_1_2132336_2132755 | -
DGK1: ATP:dGMP phosphotransferase | H+-c0 + ATP-c0 + dGMP-c0 <=> ADP-c0 + dGDP-c0 | cytosol | 2.7.4.8 | NZ_KI912532_1_1263526_1264131 or NZ_KI912532_1_2754428_2753820 | -
NDPK4: ATP:dTDP phosphotransferase | ATP-c0 + dTDP-c0 <=> ADP-c0 + TTP-c0 | cytosol | 2.7.4.6 | NZ_KI912532_1_2132336_2132755 | -
NDPK7: ATP:dCDP phosphotransferase | ATP-c0 + dCDP-c0 <=> ADP-c0 + dCTP-c0 | cytosol | 2.7.4.6 | NZ_KI912532_1_2132336_2132755 | -
NDPK6: ATP:dUDP phosphotransferase | ATP-c0 + dUDP-c0 <=> ADP-c0 + dUTP-c0 | cytosol | 2.7.4.6 | NZ_KI912532_1_2132336_2132755 | -
NDPK10: ATP:dIDP phosphotransferase | ATP-c0 + dIDP-c0 <=> ADP-c0 + dITP-c0 | cytosol | 2.7.4.6 | NZ_KI912532_1_2132336_2132755 | -
NTPP10: 2'-Deoxyinosine-5'-triphosphate pyrophosphohydrolase | H2O-c0 + dITP-c0 => PPi-c0 + 2 H+-c0 + dIMP-c0 | cytosol | 3.6.1.9, 3.6.1.12, 3.6.1.65 | NZ_KI912532_1_3502391_3501948 or NZ_KI912532_1_676148_675546 | -
DUTPDP: dUTP nucleotidohydrolase | H2O-c0 + dUTP-c0 => PPi-c0 + 2 H+-c0 + dUMP-c0 | cytosol | 3.6.1.9, 3.6.1.12, 3.6.1.65 | NZ_KI912532_1_3502391_3501948 or NZ_KI912532_1_676148_675546 | -
NTPP1: 2'-Deoxyguanosine 5'-triphosphate diphosphohydrolase | H2O-c0 + dGTP-c0 => PPi-c0 + 2 H+-c0 + dGMP-c0 | cytosol | 3.6.1.9, 3.6.1.12, 3.6.1.65 | NZ_KI912532_1_3502391_3501948 or NZ_KI912532_1_676148_675546 | -
NTPP9: Inosine 5'-triphosphate pyrophosphohydrolase | H2O-c0 + ITP-c0 => PPi-c0 + 2 H+-c0 + IMP-c0 | cytosol | 3.6.1.9, 3.6.1.12, 3.6.1.65 | NZ_KI912532_1_3502391_3501948 or NZ_KI912532_1_676148_675546 | -
NTPP2: GTP diphosphohydrolase (diphosphate-forming) | H2O-c0 + GTP-c0 => PPi-c0 + 2 H+-c0 + GMP-c0 | cytosol | 3.6.1.9, 3.6.1.12, 3.6.1.65 | NZ_KI912532_1_3502391_3501948 or NZ_KI912532_1_676148_675546 | -
NTPP8: Uridine triphosphate pyrophosphohydrolase | H2O-c0 + UTP-c0 => PPi-c0 + 2 H+-c0 + UMP-c0 | cytosol | 3.6.1.9, 3.6.1.12, 3.6.1.65 | NZ_KI912532_1_3502391_3501948 or NZ_KI912532_1_676148_675546 | -
FADDP: FAD nucleotidohydrolase | H2O-c0 + FAD-c0 => 2 H+-c0 + AMP-c0 + FMN-c0 | cytosol | 3.6.1.9, 3.6.1.12, 3.6.1.65 | NZ_KI912532_1_3502391_3501948 or NZ_KI912532_1_676148_675546 | -
rxn00212_c0: UDP-glucose glucophosphohydrolase | H2O-c0 + UDP-glucose-c0 => 2 H+-c0 + UMP-c0 + Glucose-1-phosphate-c0 | cytosol | 3.6.1.9, 3.6.1.12, 3.6.1.65 | NZ_KI912532_1_3502391_3501948 or NZ_KI912532_1_676148_675546 | -
PAPSSH: 3'-phosphoadenylyl-sulfate sulfohydrolase | H2O-c0 + 3-phosphoadenylylsulfate-c0 => 2 H+-c0 + Adenosine 3-5-bisphosphate-c0 + Sulfate-c0 | cytosol | 3.6.1.9, 3.6.1.12, 3.6.1.65 | NZ_KI912532_1_3502391_3501948 or NZ_KI912532_1_676148_675546 | -
NTPP11: XTP pyrophosphohydrolase | H2O-c0 + XTP-c0 => PPi-c0 + 2 H+-c0 + XMP-c0 | cytosol | 3.6.1.9, 3.6.1.12, 3.6.1.65 | NZ_KI912532_1_3502391_3501948 or NZ_KI912532_1_676148_675546 | -
DNADDP: Deamino-NAD+ nucleotidohydrolase | H2O-c0 + Deamido-NAD-c0 => 2 H+-c0 + AMP-c0 + Nicotinate ribonucleotide-c0 | cytosol | 3.6.1.9, 3.6.1.12, 3.6.1.65 | NZ_KI912532_1_2679680_2680441 or NZ_KI912532_1_3502391_3501948 or NZ_KI912532_1_676148_675546 | -
DPCOAPP: Dephospho-CoA nucleotidohydrolase | H2O-c0 + Dephospho-CoA-c0 => 2 H+-c0 + AMP-c0 + Phosphopantetheine-c0 | cytosol | 3.6.1.9, 3.6.1.12, 3.6.1.65 | NZ_KI912532_1_3502391_3501948 or NZ_KI912532_1_676148_675546 | -
rxn05763_c0: Dinucleotide nucleotidohydrolase | H2O-c0 + Dinucleotide => 2 Mononucleotide | cytosol | 3.6.1.9, 3.6.1.12, 3.6.1.65 | NZ_KI912532_1_3502391_3501948 or NZ_KI912532_1_676148_675546 | -
rxn11771_c0: inosine triphosphate pyrophosphatase | H2O-c0 + 6-Thioinosine-5'-triphosphate => PPi-c0 + H+-c0 + 6-Thioinosine 5'-monophosphate-c0 | cytosol | 3.6.1.9, 3.6.1.12, 3.6.1.65 | NZ_KI912532_1_3502391_3501948 or NZ_KI912532_1_676148_675546 | -

Genes: NZ_KI912532_1_2679680_2680441, NZ_KI912532_1_3502391_3501948, NZ_KI912532_1_676148_675546, NZ_KI912532_1_2132336_2132755, NZ_KI912532_1_1263526_1264131, NZ_KI912532_1_3606105_3604741, NZ_KI912532_1_2754428_2753820